KBase model GCF_000439455.1: Pantothenate and CoA biosynthesis
Organism: Spiroplasma diminutum CUAS-1
13 reactions and 3 genes.
The model file names no subsystems; reactions are grouped by the subsystem or pathway that their identifiers have in BiGG, VMH, KEGG or MetaCyc, so a group may be only a fragment of its pathway.

1. CoA:apo-[acyl-carrier-protein] pantetheinephosphotransferase (rxn06023_c0), EC 2.7.8.-, 2.7.8.7
   CoA + apo-ACP <=> Adenosine 3-5-bisphosphate + ACP  (cytosol)
   Genes: SDIMI_RS03145

2. acyl carrier protein synthase, mitochondrial (rxn09532_c0)
   Adenosine 3-5-bisphosphate + 2 H+ + Phosphopantetheine => H2O + CoA  (cytosol)

3. 2,3-Dihydroxy-3-methylbutanoate:NADP+ oxidoreductase (isomerizing) (rxn02186_c0), EC 1.1.1.86
   NADPH + H+ + ALCTT => NADP + 2,3-Dihydroxy-isovalerate  (cytosol)

4. 2,3-Dihydroxy-3-methylbutanoate hydro-lyase (rxn00898_c0), EC 4.2.1.9
   2,3-Dihydroxy-isovalerate => H2O + 3-Methyl-2-oxobutanoate  (cytosol)

5. 5,10-Methylenetetrahydrofolate:3-methyl-2-oxobutanoate hydroxymethyltransferase (rxn00912_c0), EC 2.1.2.11
   H2O + 3-Methyl-2-oxobutanoate + 5-10-Methylenetetrahydrofolate => Tetrahydrofolate + 2-Dehydropantoate  (cytosol)

6. (R)-Pantoate:NADP+ 2-oxidoreductase (rxn01790_c0), EC 1.1.1.169
   NADPH + H+ + 2-Dehydropantoate => NADP + Pantoate  (cytosol)

7. Pantothenate amidohydrolase (rxn01792_c0), EC 3.5.1.22
   beta-Alanine + Pantoate => H2O + PAN  (cytosol)

8. ATP:pantothenate 4'-phosphotransferase (rxn12510_c0), EC 2.7.1.33
   ATP + PAN => ADP + H+ + 4-phosphopantothenate  (cytosol)

9. (R)-4'-Phosphopantothenate:L-cysteine ligase (rxn09177_c0), EC 6.3.2.5
   CTP + L-Cysteine + 4-phosphopantothenate => PPi + CMP + 2 H+ + (R)-4'-Phosphopantothenoyl-L-cysteine  (cytosol)
   Genes: SDIMI_RS02065

10. N-[(R)-4'-Phosphopantothenoyl]-L-cysteine carboxy-lyase (rxn02341_c0), EC 4.1.1.36
   H+ + (R)-4'-Phosphopantothenoyl-L-cysteine => CO2 + Phosphopantetheine  (cytosol)
   Genes: SDIMI_RS02065

11. ATP:pantetheine-4'-phosphate adenylyltransferase (rxn02175_c0), EC 2.7.7.3
   ATP + Phosphopantetheine <=> PPi + Dephospho-CoA  (cytosol)
   Genes: SDIMI_RS03820

12. ATP:dephospho-CoA 3'-phosphotransferase (rxn00100_c0), EC 2.7.1.24
   ATP + Dephospho-CoA => ADP + CoA + H+  (cytosol)

13. (R)-4'-Phosphopantothenate:L-cysteine ligase (rxn12512_c0), EC 6.3.2.5, 6.3.2.51
   ATP + L-Cysteine + 4-phosphopantothenate => PPi + AMP + 2 H+ + (R)-4'-Phosphopantothenoyl-L-cysteine  (cytosol)
   Genes: SDIMI_RS02065